Fructose and mannose metabolism in Ligilactobacillus agilis
Subsystem of Lactobacillus agilis strain UMNLA3 (Tjmoutinho/Lactobacillus), a genome-scale metabolic model of Ligilactobacillus agilis. It holds 8 reactions and 8 genes.
The model file names no subsystems; reactions are grouped by the subsystem or pathway that their identifiers have in BiGG, VMH, KEGG or MetaCyc, so a group may be only a fragment of its pathway.

- NAD + Sorbitol 6-phosphate <=> NADH + H+ + D-fructose-6-phosphate in the cytosol. D-sorbitol-6-phosphate:NAD 2-oxidoreductase (EC 1.1.1.140), encoded by 1601_._12_._peg_._2243 or 1601_._12_._peg_._2243.
- ATP + L-Fucose <=> ADP + H+ + L-Fucose 1-phosphate in the cytosol. ATP:6-deoxy-L-galactose 1-phosphotransferase (EC 2.7.1.52), encoded by 1601_._12_._peg_._1048.
- ATP + D-Fructose <=> ADP + H+ + D-fructose-1-phosphate in the cytosol. ATP:D-fructose 1-phosphotransferase (EC 2.7.1.3), encoded by 1601_._12_._peg_._2132.
- ATP + D-fructose-1-phosphate <=> ADP + H+ + D-fructose-1,6-bisphosphate in the cytosol. ATP:D-fructose-1-phosphate 6-phosphotransferase (EC 2.7.1.56), encoded by 1601_._12_._peg_._1048 or 1601_._12_._peg_._1927.
- D-fructose-1-phosphate <=> Glycerone-phosphate + D-Glyceraldehyde in the cytosol. D-Fructose 1-phosphate D-glyceraldehyde-3-phosphate-lyase (EC 4.1.2.13), encoded by 1601_._12_._peg_._699.
- L-Rhamnulose 1-phosphate <=> Glycerone-phosphate + L-Lactaldehyde in the cytosol. L-Rhamnulose-1-phosphate lactaldehyde-lyase (EC 4.1.2.19), encoded by 1601_._12_._peg_._254.
- ATP + D-Glyceraldehyde <=> ADP + H+ + Glyceraldehyde3-phosphate in the cytosol. ATP:D-glyceraldehyde 3-phosphotransferase (EC 2.7.1.28), encoded by 1601_._12_._peg_._1489.
- D-mannose-6-phosphate <=> D-Mannose1-phosphate in the cytosol. D-Mannose 6-phosphate 1,6-phosphomutase (EC 5.4.2.8), encoded by 1601_._12_._peg_._347.

Genes: 1601_._12_._peg_._1489, 1601_._12_._peg_._1048, 1601_._12_._peg_._1927, 1601_._12_._peg_._2243, 1601_._12_._peg_._2132, 1601_._12_._peg_._699, 1601_._12_._peg_._254, 1601_._12_._peg_._347